Fatty Acid Degradation in Polymorphum gilvum SL003B-26A1
Subsystem of KBase model GCF_000192745.1, a genome-scale metabolic model of Polymorphum gilvum SL003B-26A1. It holds 7 reactions and 27 genes.
The model file names no subsystems; reactions are grouped by the subsystem or pathway that their identifiers have in BiGG, VMH, KEGG or MetaCyc, so a group may be only a fragment of its pathway.

1. (S)-3-Hydroxybutanoyl-CoA:NAD+ oxidoreductase (rxn01451_c0), EC 1.1.1.211, 1.1.1.35
   NAD + (S)-3-Hydroxybutyryl-CoA <=> NADH + H+ + Acetoacetyl-CoA  (cytosol)
   Genes: SL003B_RS13495 and SL003B_RS06910 and SL003B_RS16375 and SL003B_RS15945 and SL003B_RS12695 and SL003B_RS14465 and SL003B_RS02720 and SL003B_RS22360

2. Acetyl-CoA:acetyl-CoA C-acetyltransferase (rxn00178_c0), EC 2.3.1.9
   2 Acetyl-CoA <=> CoA + Acetoacetyl-CoA  (cytosol)
   Genes: (SL003B_RS12690 and SL003B_RS17835 and SL003B_RS16370) or (SL003B_RS13710 and SL003B_RS01020 and SL003B_RS12690 and SL003B_RS16370)

3. acyl-CoA dehydrogenase (octanoyl-CoA) (rxn10011_c0)
   NADH + H+ + (2E)-Octenoyl-CoA => NAD + Octanoyl-CoA  (cytosol)
   Genes: SL003B_RS19225 and SL003B_RS19180

4. acyl-CoA dehydrogenase (tetradecanoyl-CoA) (rxn10014_c0)
   NADH + H+ + (2E)-Tetradecenoyl-CoA => NAD + Myristoyl-CoA  (cytosol)
   Genes: SL003B_RS19225 and SL003B_RS19180

5. (S)-3-Hydroxybutanoyl-CoA 3-epimerase (rxn02345_c0), EC 5.1.2.3
   (S)-3-Hydroxybutyryl-CoA <=> (R)-3-Hydroxybutanoyl-CoA  (cytosol)
   Genes: SL003B_RS15945 and SL003B_RS16375 and SL003B_RS22360

6. (S)-3-Hydroxybutanoyl-CoA hydro-lyase (rxn02167_c0), EC 4.2.1.-, 4.2.1.17, 4.2.1.55
   (S)-3-Hydroxybutyryl-CoA <=> H2O + Crotonyl-CoA  (cytosol)
   Genes: SL003B_RS16615 and SL003B_RS10910 and SL003B_RS08215 and SL003B_RS09405 and SL003B_RS12380 and SL003B_RS09835 and SL003B_RS17915 and SL003B_RS21845 and SL003B_RS15945 and SL003B_RS14455 and SL003B_RS12680 and SL003B_RS19175

7. Butanoyl-CoA:oxygen 2-oxidoreductase (rxn00872_c0), EC 1.3.3.6, 1.3.8.1, 1.3.99.-
   Crotonyl-CoA + FADH2 => FAD + H+ + Butyryl-CoA  (cytosol)
   Genes: SL003B_RS09135